Carbon fixation in photosynthetic organisms in Ligilactobacillus salivarius
Subsystem of Lactobacillus salivarius strain DSM 20554 (Tjmoutinho/Lactobacillus), a genome-scale metabolic model of Ligilactobacillus salivarius. It holds 3 reactions and 3 genes.
The model file names no subsystems; reactions are grouped by the subsystem or pathway that their identifiers have in BiGG, VMH, KEGG or MetaCyc, so a group may be only a fragment of its pathway.

1. Sedoheptulose 1,7-bisphosphate D-glyceraldehyde-3-phosphate-lyase (rxn01334_c), EC 4.1.2.-, 4.1.2.13
   Sedoheptulose 1,7-bisphosphate <=> Glycerone-phosphate + D-Erythrose4-phosphate  (cytosol)
   Genes: 1624__SBML_DOT:SBML_DOT__peg_._1376

2. D-Fructose 6-phosphate:D-glyceraldehyde-3-phosphate glycolaldehyde transferase (rxn00785_c), EC 2.2.1.1
   D-fructose-6-phosphate + Glyceraldehyde3-phosphate <=> D-Xylulose5-phosphate + D-Erythrose4-phosphate  (cytosol)
   Genes: 1624__SBML_DOT:SBML_DOT__peg_._878

3. D-fructose-6-phosphate D-erythrose-4-phosphate-lyase (adding phosphate; acetyl-phosphate-forming) (rxn00548_c), EC 4.1.2.22
   Phosphate + D-fructose-6-phosphate => H2O + Acetylphosphate + D-Erythrose4-phosphate  (cytosol)
   Genes: 1624__SBML_DOT:SBML_DOT__peg_._526

Genes: 1624__SBML_DOT:SBML_DOT__peg_._1376, 1624__SBML_DOT:SBML_DOT__peg_._526, 1624__SBML_DOT:SBML_DOT__peg_._878